Selenocompound metabolism in Clostridiales bacterium CIM:MAG 131 (metagenomic species pangenome msp_0410)
Subsystem of Gut microbiome atlas model msp_0410, a genome-scale metabolic model of Clostridiales bacterium CIM:MAG 131 (metagenomic species pangenome msp_0410). It holds 5 reactions.
The model file names no subsystems; reactions are grouped by the subsystem or pathway that their identifiers have in BiGG, VMH, KEGG or MetaCyc, so a group may be only a fragment of its pathway.

- H2O + Selenomethionine <=> NH3 + 2-Oxobutyrate + Methaneselenol in the cytosol. Selenomethionine methanethiol-lyase (deaminating) (EC 4.4.1.11), no gene assigned.
- Selenocysteine + O-Succinylhomoserine <=> Succinate + H+ + Selenocystathionine in the cytosol. O-Succinyl-L-homoserine succinate-lyase (adding cysteine) (EC 2.5.1.48), no gene assigned.
- H2O + Selenocystathionine => NH3 + Pyruvate + Selenohomocysteine in the cytosol. Selenocystathionine L-homocysteine-lyase (deaminating) (EC 4.4.1.8), no gene assigned.
- Selenocysteine + O-Phosphorylhomoserine <=> Phosphate + H+ + Selenocystathionine in the cytosol. O-Phosphorylhomoserine succinate-lyase (adding cysteine) (EC 2.5.1.48), no gene assigned.
- 3 NADPH + 3 H+ + Selenite => 3 H2O + 3 NADP + Selenide in the cytosol. Hydrogen selenide:NADP+ oxidoreductase (EC 1.8.1.-), no gene assigned.